Amino Acid Metabolism in an organism or community that the file does not name
Subsystem of SRR9222296.asm1 (Gibbons-Lab/2021_microbiome_course_data), a genome-scale metabolic model of an organism or community that the file does not name. It holds 36 reactions and 17 genes.
The model file names no subsystems; reactions are grouped by the subsystem or pathway that their identifiers have in BiGG, VMH, KEGG or MetaCyc, so a group may be only a fragment of its pathway.

1. 2 methylbutanal dehydrogenase acid forming
   2 methylbutyraldehyde + H2O + Nicotinamide adenine dinucleotide <-> 2 methyl butanoic acid + 2 H+ + Nicotinamide adenine dinucleotide - reduced  (cytosol)

2. O3-Acetyl-L-serine acetate-lyase (adding hydrogen sulfide)
   O-Acetyl-L-serine + Reduced thioredoxin + Thiosulfate -> Acetate + L-Cysteine + Sulfite + Oxidized thioredoxin + H+  (cytosol)
   Genes: k79_94_43

3. Aspartate transaminase
   2-Oxoglutarate + L-Cysteine -> L-Glutamate + Mercaptopyruvate  (cytosol)
   Genes: k79_89_50

4. Acetyldiaminopimelate transaminase
   2-Oxoglutarate + N6 Acetyl LL 2 6 diaminoheptanedioate + H+ <-> N Acetyl L 2 amino 6 oxopimelate + L-Glutamate  (cytosol)

5. Aminopeptidase
   Ala L glu L + H2O <-> L-Alanine + L-Glutamate  (cytosol)
   Genes: k79_56_37

6. Aminopeptidase
   Ala L asp L + H2O <-> L-Alanine + L-Aspartate  (cytosol)
   Genes: k79_56_37

7. Aminopeptidase
   H2O + H+ + Met L ala L C8H16N2O3S <-> L-Alanine + L-Methionine  (cytosol)
   Genes: k79_56_37

8. Aminopeptidase
   Gly asp L + H2O <-> L-Aspartate + Glycine  (cytosol)
   Genes: k79_56_37

9. L-Aspartate 2-oxoglutarate aminotransferase
   L-Arogenate + Oxaloacetate <-> L-Aspartate + Prephenate + H+  (cytosol)
   Genes: k79_52_60

10. Argininosuccinate synthase, reversible
   L-Aspartate + ATP + L-Citrulline -> AMP + N(omega)-(L-Arginino)succinate + Diphosphate + H+  (cytosol)

11. Aminopeptidase
   Gly asn L + H2O <-> L-Asparagine + Glycine  (cytosol)
   Genes: k79_56_37

12. Aminopeptidase
   Gly glu L + H2O <-> L-Glutamate + Glycine  (cytosol)
   Genes: k79_56_37

13. Ornithine transacetylase, EC 2.3.1.35
   N2-Acetyl-L-ornithine + L-Glutamate <-> N-Acetyl-L-glutamate + Ornithine  (cytosol)

14. Aminopeptidase
   Gly pro L C7H12N2O3 + H2O -> Glycine + H+ + L-Proline  (cytosol)
   Genes: k79_56_37

15. Aminopeptidase
   H2O + Proline-histidine-glutamine tripeptide -> L-Glutamate + L-Histidine + L-Proline  (cytosol)
   Genes: k79_56_37

16. Aminopeptidase
   H2O + Serine-glutamine-glycine tripeptide -> L-Glutamate + Glycine + L-Serine  (cytosol)
   Genes: k79_56_37

17. Aspartate-semialdehyde dehydrogenase
   4-Phospho-L-aspartate + Nicotinamide adenine dinucleotide phosphate - reduced + H+ <-> L-Aspartate 4-semialdehyde + Nicotinamide adenine dinucleotide phosphate + Phosphate  (cytosol)
   Genes: k79_52_97

18. Carbamoyl-phosphate synthase (glutamine-hydrolysing)
   2 ATP + L-Glutamine + H2O + Bicarbonate -> 2 ADP + Carbamoyl phosphate + L-Glutamate + 2 H+ + Phosphate  (cytosol)
   Genes: k79_37_27 and k79_37_28

19. 3-deoxy-D-arabino-heptulosonate 7-phosphate synthetase
   D-Erythrose 4-phosphate + H2O + Phosphoenolpyruvate -> 2-Dehydro-3-deoxy-D-arabino-heptonate 7-phosphate + Phosphate  (cytosol)
   Genes: k79_108_46

20. 3-dehydroquinate synthase
   2-Dehydro-3-deoxy-D-arabino-heptonate 7-phosphate -> 3-Dehydroquinate + Phosphate  (cytosol)
   Genes: k79_108_97

21. Histidinol-phosphatase
   H2O + L-Histidinol phosphate -> L-Histidinol + Phosphate  (cytosol)
   Genes: k79_56_2

22. Pyridoxal-5-phosphate synthase
   Glyceraldehyde 3-phosphate + L-Glutamine + Alpha-D-Ribose 5-phosphate -> L-Glutamate + 3 H2O + H+ + Phosphate + Pyridoxal 5'-phosphate  (cytosol)
   Genes: k79_117_52 and k79_117_53

23. Pyridoxal-5-phosphate synthase
   Glyceraldehyde 3-phosphate + L-Glutamine + D-Ribulose 5-phosphate -> L-Glutamate + 3 H2O + H+ + Phosphate + Pyridoxal 5'-phosphate  (cytosol)
   Genes: k79_117_52 and k79_117_53

24. 2 oxobutanoyl coa phosphotransacetylation
   2-Methylbutanoyl-CoA + Phosphate -> 2 methylbutanoyl p + Coenzyme A  (cytosol)
   Genes: k79_79_28

25. 2 methylbutanoyl p acyl kinase
   2 methylbutanoyl p + ADP -> 2 methyl butanoic acid + ATP  (cytosol)
   Genes: k79_96_87

26. Isovaleryl coa phosphotransacetylation
   Isovaleryl-CoA + Phosphate -> Coenzyme A + Isovaleryl phosphate  (cytosol)
   Genes: k79_79_28

27. Isovaleryl p acyl kinase
   ADP + Isovaleryl phosphate -> 3 methylbutanoic acid + ATP  (cytosol)
   Genes: k79_96_87

28. Isobutyryl phosphotransacetylase
   Isobutyryl-CoA + Phosphate -> Coenzyme A + Isobutyryl phosphate  (cytosol)
   Genes: k79_79_28

29. Isobutyryl p acyl kinase
   ADP + Isobutyryl phosphate -> 2 methylpropanoic acid + ATP  (cytosol)
   Genes: k79_96_87

30. 2 methylpropanoic acid transport H symport
   2 methylpropanoic acid [cytosol] + H+ [cytosol] <-> 2 methylpropanoic acid [extracellular space] + H+ [extracellular space]

31. Shikimate kinase
   ATP + Shikimate -> ADP + Shikimate 5-phosphate + H+  (cytosol)
   Genes: k79_22_98

32. 3-phosphoshikimate 1-carboxyvinyltransferase
   Phosphoenolpyruvate + Shikimate 5-phosphate <-> 5-O-(1-Carboxyvinyl)-3-phosphoshikimate + Phosphate  (cytosol)
   Genes: k79_108_96

33. Chorismate synthase
   5-O-(1-Carboxyvinyl)-3-phosphoshikimate -> Chorismate + Phosphate  (cytosol)
   Genes: k79_108_98

34. Phenylpyruvate oxidation chemical
   O2 + Phenylpyruvate -> Benzaldehyde + H+ + Oxalate  (cytosol)

35. Phosphoserine:homoserine phosphotransferase
   L-Homoserine + O-Phospho-L-serine -> O-Phospho-L-homoserine + L-Serine  (cytosol)

36. Threonine synthase
   H2O + O-Phospho-L-homoserine -> Phosphate + L-Threonine  (cytosol)

Genes: k79_96_87, k79_94_43, k79_56_37, k79_52_97, k79_89_50, k79_37_27, k79_37_28, k79_108_98, k79_108_46, k79_108_97, k79_56_2, k79_52_60, k79_117_52, k79_117_53, k79_108_96, k79_79_28, k79_22_98